One subsystem of SRR9274899.asm1 (Gibbons-Lab/2021_microbiome_course_data), a genome-scale metabolic model of an organism or community that the file does not name: 65 reactions and 50 genes.
The model file names no subsystems; reactions are grouped by the subsystem or pathway that their identifiers have in BiGG, VMH, KEGG or MetaCyc, so a group may be only a fragment of its pathway.

reaction | equation | compartment | EC | gene rule | PMID
Calcium / sodium antiporter (1:1) | Calcium [cytosol] + Sodium [periplasm] ⇌ Calcium [periplasm] + Sodium [cytosol] | several | - | k141_15_114 | -
Copper (Cu+2) ABC transporter (periplasm) | ATP [cytosol] + Copper [cytosol] + H2O [cytosol] → ADP [cytosol] + Copper [periplasm] + H+ [cytosol] + Phosphate [cytosol] | several | 3.6.3.4 | k141_31_56 or k141_96_252 | -
23dhbsz3  Fe III import | 2-3-dihydroxybenzoylserine trimer-Fe-III [extracellular space] + H+ [periplasm] → 2-3-dihydroxybenzoylserine trimer-Fe-III [periplasm] + H+ [cytosol] | several | - | k141_102_129 | -
23dhbsz3 Fe III transport via ABC system periplasm | ATP [cytosol] + 2-3-dihydroxybenzoylserine trimer-Fe-III [periplasm] + H2O [cytosol] → ADP [cytosol] + 2-3-dihydroxybenzoylserine trimer-Fe-III [cytosol] + H+ [cytosol] + Phosphate [cytosol] | several | - | k141_102_154 and k141_14_5 | -
Fe3dhbzs3 Fe III reduction and offloading | FADH2 + 2 2-3-dihydroxybenzoylserine trimer-Fe-III → 2 2-3-dihydroxybenzoylserine trimer + FAD + 2 Fe2+ + 4 H+ | cytosol | - | - | -
23DHBS polymer hydrolase | 2-3-dihydroxybenzoylserine trimer + H2O → 2-3-dihydroxybenzoylserine dimer + 2,3-dihydroxybenzoylserine + H+ | cytosol | - | - | -
23DHBS polymer hydrolase | 2-3-dihydroxybenzoylserine dimer + H2O → 2 2,3-dihydroxybenzoylserine + H+ | cytosol | - | - | -
Iron (Fe+2) transport out via proton antiport (periplasm) | Fe2+ [cytosol] + H+ [periplasm] → Fe2+ [periplasm] + H+ [cytosol] | several | - | k141_15_137 | -
Iron (II) transport via ABC system (periplasm) | ATP [cytosol] + Fe2+ [periplasm] + H2O [cytosol] → ADP [cytosol] + Fe2+ [cytosol] + H+ [cytosol] + Phosphate [cytosol] | several | - | k141_31_33 or k141_99_94 or k141_99_95 | -
Ferroxidase | 4 Fe2+ + 4 H+ + O2 → 4 Iron (Fe3+) + 2 H2O | cytosol | 1.16.3.1 | k141_69_3 | -
Iron (II) transport in via proton symport (periplasm) | Fe2+ [periplasm] + H+ [periplasm] → Fe2+ [cytosol] + H+ [cytosol] | several | - | k141_65_108 | -
Ferroxidase | 4 Fe2+ + 4 H+ + O2 → 4 Iron (Fe3+) + 2 H2O | periplasm | 1.16.3.1 | - | -
Iron (III) transport via ABC system (periplasm to cytoplasm) | ATP [cytosol] + Iron (Fe3+) [periplasm] + H2O [cytosol] → ADP [cytosol] + Iron (Fe3+) [cytosol] + H+ [cytosol] + Phosphate [cytosol] | several | 3.6.3.30 | k141_41_60 | -
Iron transport from ferric-dicitrate via ABC system (periplasm) | ATP [cytosol] + Fe(III)dicitrate [periplasm] + H2O [cytosol] → ADP [cytosol] + 2 Citrate [cytosol] + Iron (Fe3+) [cytosol] + H+ [cytosol] + Phosphate [cytosol] | several | - | (k141_102_154 and k141_14_5) or (k141_14_4 and k141_81_32) or (k141_14_5 and k141_34_22) | -
Fe-enterobactin transport via ABC system (periplasm) | ATP [cytosol] + Fe-enterobactin [periplasm] + H2O [cytosol] → ADP [cytosol] + Fe-enterobactin [cytosol] + H+ [cytosol] + Phosphate [cytosol] | several | 3.6.3.34 | (k141_102_154 and k141_14_5) or (k141_102_154 and k141_14_5 and k141_81_32) | -
Fe-enterobactin reduction (Fe(III)-unloading) | FADH2 + 2 Fe-enterobactin → 2 Enterochelin + FAD + 2 Fe2+ + 2 H+ | cytosol | - | - | -
Enterochelin transport (secretion periplasm) | Enterochelin [periplasm] + H+ [periplasm] → Enterochelin [extracellular space] + H+ [cytosol] | several | - | - | -
Hydrogen sulfide oxidation | Hydrogen sulfide + 2 O2 → 2 H+ + Sulfate | cytosol | - | none (spontaneous) | -
Mercury (Hg+2) ABC transporter (periplasm) | ATP [cytosol] + H2O [cytosol] + Mercury charged 2 [cytosol] → ADP [cytosol] + H+ [cytosol] + Mercury charged 2 [periplasm] + Phosphate [cytosol] | several | - | k141_96_252 | -
Mercury (Hg+2) transport out via proton antiport (periplasm) | H+ [periplasm] + Mercury charged 2 [cytosol] → H+ [cytosol] + Mercury charged 2 [periplasm] | several | - | k141_15_137 | -
Magnesium (+2) transport in via diffusion | Magnesium [periplasm] → Magnesium [cytosol] | several | - | k141_22_42 | -
Magnesium (Mg+2) ABC transporter (ubtake, periplasm) | ATP [cytosol] + H2O [cytosol] + Magnesium [periplasm] → ADP [cytosol] + H+ [cytosol] + Magnesium [cytosol] + Phosphate [cytosol] | several | 3.6.3.2 | k141_32_277 or (k141_22_42 and k141_52_72) | -
Sodium proton antiporter (H:NA is 2) (periplasm) | 2 H+ [periplasm] + Sodium [cytosol] → 2 H+ [cytosol] + Sodium [periplasm] | several | - | k141_65_103 | -
Sodium transport out via proton antiport (cytoplasm to periplasm) | H+ [periplasm] + Sodium [cytosol] → H+ [cytosol] + Sodium [periplasm] | several | - | k141_32_136 or k141_52_37 or k141_81_67 | -
Ammonia reversible transport (periplasm) | Ammonium [periplasm] ⇌ Ammonium [cytosol] | several | - | k141_104_72 (can also be spontaneous) | -
O2 transport via diffusion (periplasm) | O2 [periplasm] ⇌ O2 [cytosol] | several | - | none (spontaneous) | -
Phosphate reversible transport via symport (periplasm) | H+ [periplasm] + Phosphate [periplasm] → H+ [cytosol] + Phosphate [cytosol] | several | - | k141_65_206 | -
Phosphate export via facillated diffusion (periplasm) | Phosphate [cytosol] → Phosphate [periplasm] | several | - | k141_32_280 | -
Phosphate transport via ABC system (uptake, periplasm) | ATP [cytosol] + H2O [cytosol] + Phosphate [periplasm] → ADP [cytosol] + H+ [cytosol] + 2 Phosphate [cytosol] | several | 3.6.3.27 | k141_16_12 and k141_16_13 and k141_16_14 | -
Salmochelin s2 Fe III import | H+ [periplasm] + Salmochelin-S2-Fe-III [extracellular space] → H+ [cytosol] + Salmochelin-S2-Fe-III [periplasm] | several | - | k141_32_216 | -
Salmochelin s2 Fe III transport via ABC system periplasm | ATP [cytosol] + H2O [cytosol] + Salmochelin-S2-Fe-III [periplasm] → ADP [cytosol] + H+ [cytosol] + Phosphate [cytosol] + Salmochelin-S2-Fe-III [cytosol] | several | - | (k141_102_154 and k141_14_5) or (k141_102_154 and k141_14_5 and k141_81_32) | -
Salmochelin s2 Fe III reduction and offloading | FADH2 + 2 Salmochelin-S2-Fe-III → FAD + 2 Fe2+ + 4 H+ + 2 Salmochelin-S2 | cytosol | - | - | -
Salmochelin s2 hydrolase | H2O + Salmochelin-S2 → Salmochelin-S1 + Salmochelin-SX | cytosol | - | - | -
Salmochelin s1 hydrolase | H2O + Salmochelin-S1 → 2,3-dihydroxybenzoylserine + Salmochelin-SX + H+ | cytosol | - | - | -
Salmochelin S4 Fe III transport via ABC system periplasm | ATP [cytosol] + H2O [cytosol] + Salmochelin-S4-Fe-III [periplasm] → ADP [cytosol] + H+ [cytosol] + Phosphate [cytosol] + Salmochelin-S4-Fe-III [cytosol] | several | - | (k141_102_154 and k141_14_5) or (k141_102_154 and k141_14_5 and k141_81_32) | -
Salmochelin S4 Fe III reduction Fe III unloading | FADH2 + 2 Salmochelin-S4-Fe-III → FAD + 2 Fe2+ + 4 H+ + 2 Salmochelin-S4 | cytosol | - | - | -
Salmochelin S4 transport secretion periplasm | H+ [periplasm] + Salmochelin-S4 [periplasm] → H+ [cytosol] + Salmochelin-S4 [extracellular space] | several | - | - | -
Selenite transport via diffusion, cytosol | Selenite [extracellular space] ⇌ Selenite [cytosol] | several | - | - | -
Selenatenate transport via ABC system (periplasm) | ATP [cytosol] + H2O [cytosol] + Selenate [periplasm] → ADP [cytosol] + H+ [cytosol] + Phosphate [cytosol] + Selenate [cytosol] | several | - | k141_10_78 or k141_91_154 or k141_96_112 | -
SELt | Selenate [extracellular space] ⇌ Selenate [cytosol] | several | - | - | -
Selenate transport via proton symport (periplasm) | 2 H+ [periplasm] + Selenate [periplasm] → 2 H+ [cytosol] + Selenate [cytosol] | several | - | k141_96_112 | -
Selenite ABC transporter (periplasm) | ATP [cytosol] + H2O [cytosol] + Selenite [periplasm] → ADP [cytosol] + H+ [cytosol] + Phosphate [cytosol] + Selenite [cytosol] | several | - | k141_96_112 | -
Selenite transport via proton symport (periplasm) | H+ [periplasm] + Selenite [periplasm] → H+ [cytosol] + Selenite [cytosol] | several | - | k141_96_112 | -
Sulfate transport in via proton symport (periplasm to cytoplasm) | H+ [periplasm] + Sulfate [periplasm] → H+ [cytosol] + Sulfate [cytosol] | several | - | k141_69_124 | -
Sulfate transport via ABC system (periplasm) | ATP [cytosol] + H2O [cytosol] + Sulfate [periplasm] → ADP [cytosol] + H+ [cytosol] + Phosphate [cytosol] + Sulfate [cytosol] | several | 3.6.3.25 | k141_16_13 or k141_65_174 or k141_91_154 or k141_96_112 | -
Thiosulfate transport via ABC system (periplasm) | ATP [cytosol] + H2O [cytosol] + Thiosulfate [periplasm] → ADP [cytosol] + H+ [cytosol] + Phosphate [cytosol] + Thiosulfate [cytosol] | several | 3.6.3.25 | k141_91_154 or k141_96_112 | -
Cadmium (Cd+2) ABC transporter (periplasm) | ATP [cytosol] + Cadmium [cytosol] + H2O [cytosol] → ADP [cytosol] + Cadmium [periplasm] + H+ [cytosol] + Phosphate [cytosol] | several | 3.6.3.3, 3.6.3.46 | k141_96_252 | -
Cadmium (+2) transport in via permease (no H+) | Cadmium [periplasm] → Cadmium [cytosol] | several | - | - | -
Cadmium (Cd+2) transport out via proton antiport (periplasm) | Cadmium [cytosol] + H+ [periplasm] → Cadmium [periplasm] + H+ [cytosol] | several | - | k141_15_137 | -
Chloride transport out via proton antiport (2:1) (periplasm) | 2 Chloride [cytosol] + H+ [periplasm] → 2 Chloride [periplasm] + H+ [cytosol] | several | - | k141_81_26 or k141_91_38 | -
Chloride ion transport in via diffusion (periplasm) | Chloride [periplasm] → Chloride [cytosol] | several | - | - | -
Cobalt (Co+2) ABC transporter (periplasm) | ATP [cytosol] + Co2+ [cytosol] + H2O [cytosol] → ADP [cytosol] + Co2+ [periplasm] + H+ [cytosol] + Phosphate [cytosol] | several | - | k141_41_60 or k141_96_252 | -
Cobalt II transport via ABC system periplasm I | ATP [cytosol] + Co2+ [periplasm] + H2O [cytosol] → ADP [cytosol] + Co2+ [cytosol] + H+ [cytosol] + Phosphate [cytosol] | several | - | k141_10_108 or k141_41_60 or k141_65_151 | -
Cobalt (Co+2) transport out via proton antiport (periplasm) | Co2+ [cytosol] + H+ [periplasm] → Co2+ [periplasm] + H+ [cytosol] | several | - | k141_15_137 | -
Potassium ABC transporter (periplasm) | ATP [cytosol] + H2O [cytosol] + Potassium [periplasm] → ADP [cytosol] + H+ [cytosol] + Potassium [cytosol] + Phosphate [cytosol] | several | 3.6.3.10, 3.6.3.12 | (k141_32_24 and k141_32_25) or (k141_32_23 and k141_32_24 and k141_32_25) or (k141_32_21 and k141_32_23 and k141_32_24 and k141_32_25) | -
Potassium transport out via proton antiport (periplasm) | H+ [periplasm] + Potassium [cytosol] → H+ [cytosol] + Potassium [periplasm] | several | - | k141_32_136 or k141_40_173 or k141_72_113 or k141_81_67 | -
Potassium transport in via proton symport (periplasm) | H+ [periplasm] + Potassium [periplasm] → H+ [cytosol] + Potassium [cytosol] | several | - | k141_40_164 or k141_81_23 or (k141_40_163 and k141_40_164) | -
Manganese (Mn+2) transport out via proton antiport (periplasm) | H+ [periplasm] + Manganese [cytosol] → H+ [cytosol] + Manganese [periplasm] | several | - | k141_15_137 | -
Manganese Mn2 transport via ABC system periplasm | ATP [cytosol] + H2O [cytosol] + Manganese [periplasm] → ADP [cytosol] + H+ [cytosol] + Manganese [cytosol] + Phosphate [cytosol] | several | 3.6.3.35 | k141_15_149 or k141_31_33 | -
Nickle (Ni+2) ABC transporter (periplasm) | ATP [cytosol] + H2O [cytosol] + Nickel [cytosol] → ADP [cytosol] + H+ [cytosol] + Nickel [periplasm] + Phosphate [cytosol] | several | 3.6.3.24 | k141_96_252 | -
Nickel transport via ABC system (uptake, periplasm) | ATP [cytosol] + H2O [cytosol] + Nickel [periplasm] → ADP [cytosol] + H+ [cytosol] + Nickel [cytosol] + Phosphate [cytosol] | several | 3.6.3.24 | k141_41_60 | -
Nickle (Ni+2) transport out via proton antiport (periplasm) | H+ [periplasm] + Nickel [cytosol] → H+ [cytosol] + Nickel [periplasm] | several | - | k141_15_137 | -
Zinc (Zn+2) ABC transporter, efflux (periplasm) | ATP [cytosol] + H2O [cytosol] + Zinc [cytosol] → ADP [cytosol] + H+ [cytosol] + Phosphate [cytosol] + Zinc [periplasm] | several | 3.6.3.5 | k141_96_252 | -
Zinc (Zn+2) transport via ABC system (periplasm) | ATP [cytosol] + H2O [cytosol] + Zinc [periplasm] → ADP [cytosol] + H+ [cytosol] + Phosphate [cytosol] + Zinc [cytosol] | several | 3.6.3.5 | k141_15_149 or (k141_15_149 and k141_31_33) or (k141_15_148 and k141_15_149 and k141_31_33) | -
Zinc (Zn+2) transport out via proton antiport (periplasm) | H+ [periplasm] + Zinc [cytosol] → H+ [cytosol] + Zinc [periplasm] | several | - | k141_15_137 | -

Genes: k141_15_114, k141_96_252, k141_15_137, k141_81_26, k141_91_38, k141_41_60, k141_31_56, k141_10_108, k141_65_151, k141_102_154, k141_14_5, k141_102_129, k141_31_33, k141_99_94, k141_99_95, k141_65_108, k141_14_4, k141_81_32, k141_34_22, k141_69_3, k141_32_24, k141_32_25, k141_32_23, k141_32_21, k141_40_164, k141_81_23, k141_40_163, k141_32_136, k141_40_173, k141_72_113, k141_81_67, k141_22_42, k141_32_277, k141_52_72, k141_15_149, k141_65_103, k141_52_37, k141_104_72, k141_65_206, k141_32_280, k141_16_12, k141_16_13, k141_16_14, k141_32_216, k141_10_78, k141_91_154, k141_96_112, k141_69_124, k141_65_174, k141_15_148

Subsystem: Inorganic Ion Transport and Metabolism